Tyrosine metabolism in Acinetobacter baumannii NIPH 201
Subsystem of AGORA2 Acinetobacter baumannii NIPH 201, a genome-scale metabolic model of Acinetobacter baumannii NIPH 201, version 2.01. It holds 9 reactions and 14 genes.

- 5-Carboxymethyl-2-hydroxymuconate <=> 5-Carboxy-2-oxohept-3-enedioate in the cytosol. 5 carboxymethyl 2 hydroxymuconate delta isomerase (EC 5.3.3.10), encoded by F922_RS11305.
- L-Arogenate + NAD+ <=> CO2 + NADH + L-tyrosine in the cytosol. Arogenate dehydrogenase (NAD+) (EC 1.3.1.43), encoded by 1217630.3.1155_23.peg.
- 2-Oxoglutarate + L-tyrosine <=> 3-(4-hydroxyphenyl)pyruvate + L-glutamate in the cytosol. Tyrosine Transaminase (EC 2.6.1.1, 2.6.1.5, 2.6.1.57, 2.6.1.9), encoded by 1217630.3.109_21.peg or 1217630.3.1135_21.peg or 1217630.3.1517_21.peg or 1217630.3.2142_21.peg or 1217630.3.2158_21.peg or 1217630.3.3056_20.peg or 1217630.3.3499_21.peg or 1217630.3.3641_16.peg or 1217630.3.47_21.peg.
- 3-(4-hydroxyphenyl)pyruvate + O2 => CO2 + homogentisate in the cytosol. 4-Hydroxyphenylpyruvate:Oxygen Oxidoreductase (EC 1.13.11.27), encoded by F922_RS04895.
- 3-(4-hydroxyphenyl)pyruvate + CoA + Oxidized ferredoxin + H+ <=> CO2 + Reduced ferredoxin + 4-Hydroxyphenylacetyl-CoA in the cytosol. indolepyruvate ferredoxin oxidoreductase (hydroxyphenylpyvurate) (EC 1.2.7.8), no gene assigned.
- 4-hydroxyphenylacetate + ATP + CoA <=> AMP + 4-Hydroxyphenylacetyl-CoA + Diphosphate in the cytosol. phenylacetate-CoA ligase (hydroxyphenylacetate) (EC 6.2.1.-), no gene assigned.
- NAD+ + Prephenate => 3-(4-hydroxyphenyl)pyruvate + CO2 + NADH in the cytosol. prephenate dehydrogenase (EC 1.3.1.12), encoded by 1217630.3.1155_23.peg.
- NADP+ + Prephenate => 3-(4-hydroxyphenyl)pyruvate + CO2 + NADPH in the cytosol. PrephenateNADP+ oxidoreductase(decarboxylating) (EC 1.3.1.13), encoded by F922_RS10280.
- H2O + O2 + Tyramine => (4-hydroxyphenyl)acetaldehyde + Hydrogen peroxide + Ammonium in the cytosol. Tyramine:Oxygen Oxidoreductase (Deaminating) (Flavin-Containing) (Cytosol) (EC 1.4.3.21, 1.4.3.4, 1.4.9.2, 1.4.99.4), encoded by F922_RS12770.

Genes: F922_RS04895, F922_RS11305, 1217630.3.1155_23.peg, F922_RS10280, F922_RS12770, 1217630.3.109_21.peg, 1217630.3.1135_21.peg, 1217630.3.1517_21.peg, 1217630.3.2142_21.peg, 1217630.3.2158_21.peg, 1217630.3.3056_20.peg, 1217630.3.3499_21.peg, 1217630.3.3641_16.peg, 1217630.3.47_21.peg